Cardiolipin Biosynthesis CL(i-13:0/i-21:0/i-24:0/i-13:0) (SMP0060159, PW061107)

Organism: Homo sapiens
Category: Disease

Description:
Cardiolipin (CL) is an important component of the inner mitochondrial membrane where it constitutes about 20% of the total lipid composition. It is essential for the optimal function of numerous enzymes that are involved in mitochondrial energy metabolism. (Wikipedia) Cardiolipin biosynthesis occurs mainly in the mitochondria, but there also exists an alternative synthesis route for CDP-diacylglycerol that takes place in the endoplasmic reticulum. This second route may supplement this pathway. All membrane-localized enzymes are coloured dark green in the image. First, dihydroxyacetone phosphate (or glycerone phosphate) from glycolysis is used by the cytosolic enzyme glycerol-3-phosphate dehydrogenase [NAD(+)] to synthesize sn-glycerol 3-phosphate. Second, the mitochondrial outer membrane enzyme glycerol-3-phosphate acyltransferase esterifies an acyl-group to the sn-1 position of sn-glycerol 3-phosphate to form 1-acyl-sn-glycerol 3-phosphate (lysophosphatidic acid or LPA). Third, the enzyme 1-acyl-sn-glycerol-3-phosphate acyltransferase converts LPA into phosphatidic acid (PA or 1,2-diacyl-sn-glycerol 3-phosphate) by esterifying an acyl-group to the sn-2 position of the glycerol backbone. PA is then transferred to the inner mitochondrial membrane to continue cardiolipin synthesis. Fourth, magnesium-dependent phosphatidate cytidylyltransferase catalyzes the conversion of PA into CDP-diacylglycerol. Fifth, CDP-diacylglycerol--glycerol-3-phosphate 3-phosphatidyltransferase synthesizes phosphatidylglycerophosphate (PGP). Sixth, phosphatidylglycerophosphatase and protein-tyrosine phosphatase dephosphorylates PGP to form phosphatidylglycerol (PG). Last, cardiolipin synthase catalyzes the synthesis of cardiolipin by transferring a phosphatidyl group from a second CDP-diacylglycerol to PG. It requires a divalent metal cation cofactor. Newly synthesized cardiolipins undergo remodeling, a process carried out by the enzyme tafazzin. A mutated tafazzin gene disrupts this post-synthetic remodeling and causes Barth syndrome (BTHS), an X-linked human disease (PMID: 16973164). BTHS patients seem to lack acyl specificity and consequently, many potential cardiolipin species can exist (PMID: 16226238).

Proteins:
Phosphatidate cytidylyltransferase 2 (CDS2, O95674); Cardiolipin synthase (CRLS1, Q9UJA2); CDP-diacylglycerol--glycerol-3-phosphate 3-phosphatidyltransferase, mitochondrial (PGS1, Q32NB8); Glycerol-3-phosphate acyltransferase 1, mitochondrial (GPAM, Q9HCL2); Glycerol-3-phosphate dehydrogenase [NAD(+)], cytoplasmic (GPD1, P21695); Phosphatidylglycerophosphatase and protein-tyrosine phosphatase 1 (PTPMT1, Q8WUK0); 1-acyl-sn-glycerol-3-phosphate acyltransferase epsilon (AGPAT5, Q9NUQ2)

Metabolites:
CDP-DG(i-13:0/i-21:0); CDP-DG(i-24:0/i-13:0); CL(i-13:0/i-21:0/i-24:0/i-13:0); Coenzyme A; Cytidine monophosphate; Cytidine triphosphate; Dihydroxyacetone phosphate; Glycerol 3-phosphate; Hydrogen Ion; Isoheneicosanoyl-CoA; Isotridecanoyl-CoA; LPA(i-13:0/0:0); NAD; NADH; PA(i-13:0/i-21:0); PG(i-13:0/i-21:0); PGP(i-13:0/i-21:0); Phosphate; Pyrophosphate; Water

Steps:
1. NADH + Dihydroxyacetone phosphate + Hydrogen Ion => NAD + Glycerol 3-phosphate; catalysed by Glycerol-3-phosphate dehydrogenase [NAD(+)], cytoplasmic (GPD1)
2. Isotridecanoyl-CoA + Glycerol 3-phosphate => Coenzyme A + LPA(i-13:0/0:0); catalysed by Glycerol-3-phosphate acyltransferase 1, mitochondrial (GPAM)
3. LPA(i-13:0/0:0) + Isoheneicosanoyl-CoA => Coenzyme A + PA(i-13:0/i-21:0); catalysed by 1-acyl-sn-glycerol-3-phosphate acyltransferase epsilon (AGPAT5)
4. Cytidine triphosphate + PA(i-13:0/i-21:0) => CDP-DG(i-13:0/i-21:0) + Pyrophosphate; catalysed by Phosphatidate cytidylyltransferase 2 (CDS2); EC 2.7.7.41
5. CDP-DG(i-13:0/i-21:0) + Glycerol 3-phosphate => Cytidine monophosphate + PGP(i-13:0/i-21:0); catalysed by CDP-diacylglycerol--glycerol-3-phosphate 3-phosphatidyltransferase, mitochondrial (PGS1); EC 2.7.8.5
6. PGP(i-13:0/i-21:0) + Water => PG(i-13:0/i-21:0) + Phosphate; catalysed by Phosphatidylglycerophosphatase and protein-tyrosine phosphatase 1 (PTPMT1)
7. PG(i-13:0/i-21:0) + CDP-DG(i-24:0/i-13:0) => Cytidine monophosphate + CL(i-13:0/i-21:0/i-24:0/i-13:0); catalysed by Cardiolipin synthase (CRLS1)

Linked pathways:
Glycolysis via Dihydroxyacetone phosphate

References:
PMID 16678169, PMID 21173190, PMID 22409430, PMID 18238778, PMID 16460752, PMID 24549054, PMID 7772607, PMID 14702039, PMID 17974005